Organism: Mus musculus
Category: Metabolic
Propagated by homology from PW033210

## Reactions among these elements
1. Dihydroxyacetone phosphate + NADH => Glycerol 3-phosphate + NAD; catalyst: Glycerol-3-phosphate dehydrogenase [NAD(+)], cytoplasmic (Gpd1)
2. Decanoyl-CoA + Glycerol 3-phosphate => Coenzyme A + LysoPA(10:0/0:0); catalyst: Glycerol-3-phosphate acyltransferase (Gpam), glycerol-3-phosphate acyltransferase
3. LysoPA(10:0/0:0) + Isoeicosanoyl-CoA => Coenzyme A + PA(10:0/i-20:0); catalyst: 1-Acyl-sn-glycerol-3-phosphate acyltransferase (Agpat2)
4. PA(10:0/i-20:0) + Water => DG(10:0/i-20:0/0:0) + Phosphate; catalyst: Phosphatidate phosphatase (Lpin1)
5. DG(10:0/i-20:0/0:0) + Isododecanoyl-CoA => TG(10:0/i-20:0/i-12:0) + Coenzyme A; catalyst: Diacylglycerol O-acyltransferase

## Proteins
Glycerol-3-phosphate dehydrogenase [NAD(+)], cytoplasmic (Gpd1, P13707); Glycerol-3-phosphate dehydrogenase [NAD(+)], cytoplasmic (Gpd1, Q5DTS5); Glycerol-3-phosphate acyltransferase; 1-acyl-sn-glycerol-3-phosphate acyltransferase

## Genes in the diagram
Gpam, Agpat1, Lpin1, Dgat1

## Metabolites
Coenzyme A; Decanoyl-CoA; DG(10:0/i-20:0/0:0); Dihydroxyacetone phosphate; Glycerol 3-phosphate; Hydrogen Ion; Isododecanoyl-CoA; Isoeicosanoyl-CoA; LysoPA(10:0/0:0); NAD; NADH; PA(10:0/i-20:0); Phosphate; TG(10:0/i-20:0/i-12:0); Water

## Summary
A triglyceride (TG, triacylglycerol, TAG, or triacylglyceride) is an ester derived from glycerol and three fatty acids. Triglycerides are the main constituents of body fat in humans and other animals, as well as vegetable fat. They are also present in the blood to enable the bidirectional transference of adipose fat and blood glucose from the liver, and are a major component of human skin oils. (Wikipedia) De novo biosynthesis of triglycerides is also known as the phosphatidic acid pathway, and it is mainly associated with the liver and adipose tissue. All membrane-localized enzymes are coloured dark green in the image. First, dihydroxyacetone phosphate (or glycerone phosphate) from glycolysis is used by the cytosolic enzyme glycerol-3-phosphate dehydrogenase [NAD(+)] to synthesize sn-glycerol 3-phosphate. Second, the mitochondrial outer membrane enzyme glycerol-3-phosphate acyltransferase esterifies an acyl-group to the sn-1 position of sn-glycerol 3-phosphate to form 1-acyl-sn-glycerol 3-phosphate (lysophosphatidic acid or LPA). The next three steps are localized to the endoplasmic reticulum membrane. The enzyme 1-acyl-sn-glycerol-3-phosphate acyltransferase converts LPA into phosphatidic acid (1,2-diacyl-sn-glycerol 3-phosphate) by esterifying an acyl-group to the sn-2 position of the glycerol backbone. Next, magnesium-dependent phosphatidate phosphatase catalyzes the conversion of phosphatidic acid into diacylglycerol. Last, the enzyme diacylglycerol O-acyltransferase synthesizes triacylglycerol from diacylglycerol and a fatty acyl-CoA.

Pathway: De Novo Triacylglycerol Biosynthesis TG(10:0/i-20:0/i-12:0) (PW141504)